One subsystem of 2585118.3 (emmamglass/ProbioticsAndWomensHealth), a genome-scale metabolic model of Alistipes communis: 8 reactions and 10 genes.
The model file names no subsystems; reactions are grouped by the subsystem or pathway that their identifiers have in BiGG, VMH, KEGG or MetaCyc, so a group may be only a fragment of its pathway.
The model names genes by KEGG entries, such as acou:A5CBH24_08430. These are probably homologs, not this organism's own genes.

- (R)-S-Lactoylglutathione <=> 2-Oxopropanal + GSH in the cytosol. (R)-S-Lactoylglutathione methylglyoxal-lyase (isomerizing) (EC 4.4.1.5), encoded by acou:A5CBH24_08430 or haxi:HAALTHF_01000n or acou:A5CBH24_24340.
- H2O + (R)-S-Lactoylglutathione <=> GSH + H+ + D-Lactate in the cytosol. Glyoxalase Ii (EC 3.1.2.6), encoded by acou:A5CBH24_13430.
- NAD + D-Lactate <=> NADH + Pyruvate + H+ in the cytosol. D-Lactate Dehydrogenase (EC 1.1.1.28), encoded by acou:A5CBH24_14030.
- ATP + Phosphate + Pyruvate => Phosphoenolpyruvate + PPi + AMP + 2 H+ in the cytosol. Ppdk (EC 2.7.9.1), encoded by acou:A5CBH24_02980.
- NTP + Pyruvate <=> NDP + Phosphoenolpyruvate + H+ in the cytosol. NTP:pyruvate O2-phosphotransferase (EC 2.7.1.40), encoded by acou:A5CBH24_02240.
- O2 + Phosphate + Pyruvate + H+ => Acetylphosphate + CO2 + H2O2 in the cytosol. Pyruvate:oxygen 2-oxidoreductase (phosphorylating) (EC 1.2.3.3), encoded by vbs:EGM51_17555.
- L-Malate + NADP <=> NADPH + CO2 + Pyruvate in the cytosol. Malate Dehydrogenase (Oxaloacetate Decarboxylating) (Nadp+) (EC 1.1.1.40), encoded by acou:A5CBH24_26240.
- H2O + ATP + Pyruvate => Phosphate + AMP + Phosphoenolpyruvate + 3 H+ in the cytosol. ATP:pyruvate, water phosphotransferase (EC 2.7.9.2), encoded by tte:TTE0164.

Subsystem: Pyruvate metabolism